One subsystem of bin_101 (hariszaf/microbetag), a genome-scale metabolic model of an organism or community that the file does not name: 12 reactions and 12 genes.
The model file names no subsystems; reactions are grouped by the subsystem or pathway that their identifiers have in BiGG, VMH, KEGG or MetaCyc, so a group may be only a fragment of its pathway.

1. Alkaline phosphatase  Dihydroneopterin, EC 3.1.3.1
   2-Amino-4-hydroxy-6-(erythro-1,2,3-trihydroxypropyl)dihydropteridine triphosphate + 3 H2O => Dihydroneopterin + 2 H+ + 3 Phosphate  (cytosol)
   Genes: bin_101_peg_1371

2. Formimidoyltransferase cyclodeaminase reversible, EC 4.3.1.4
   5-Formiminotetrahydrofolate + 2 H+ => 5,10-Methenyltetrahydrofolate + Ammonium  (cytosol)

3. Methenyltetrahydrofolate cyclohydrolase, EC 1.5.1.15, 3.5.4.9
   H2O + 5,10-Methenyltetrahydrofolate <=> 10-Formyltetrahydrofolate + H+  (cytosol)
   Genes: bin_101_peg_535 or bin_101_peg_541

4. Methylenetetrahydrofolate dehydrogenase (NADP), EC 1.5.1.5
   5,10-Methylenetetrahydrofolate + Nicotinamide adenine dinucleotide phosphate <=> 5,10-Methenyltetrahydrofolate + Nicotinamide adenine dinucleotide phosphate - reduced  (cytosol)
   Genes: bin_101_peg_535 or bin_101_peg_541

5. Tetrahydrofolate aminomethyltransferase, EC 2.1.2.10
   H2O + 5,10-Methenyltetrahydrofolate => 5-Formyltetrahydrofolate + H+  (cytosol)
   Genes: bin_101_peg_870

6. 5-Formyltetrahydrofolate, EC 2.1.2.5
   5-Formyltetrahydrofolate + L-Glutamate => N-Formyl-L-glutamate + 5,6,7,8-Tetrahydrofolate  (cytosol)
   Genes: bin_101_peg_84

7. Formate-tetrahydrofolate ligase, EC 6.3.4.3
   ATP + Formate + 5,6,7,8-Tetrahydrofolate => 10-Formyltetrahydrofolate + ADP + Phosphate  (cytosol)
   Genes: bin_101_peg_535

8. Glycine Cleavage System, EC 1.4.4.2, 1.8.1.4, 2.1.2.10
   Glycine + Nicotinamide adenine dinucleotide + 5,6,7,8-Tetrahydrofolate => CO2 + 5,10-Methylenetetrahydrofolate + Nicotinamide adenine dinucleotide - reduced + Ammonium  (cytosol)
   Genes: bin_101_peg_1933 or (bin_101_peg_1933 and bin_101_peg_416) or (bin_101_peg_871 and bin_101_peg_872)

9. 5,10-methylenetetrahydrofolate reductase (NADH), EC 1.5.1.20
   2 H+ + 5,10-Methylenetetrahydrofolate + Nicotinamide adenine dinucleotide - reduced => 5-Methyltetrahydrofolate + Nicotinamide adenine dinucleotide  (cytosol)
   Genes: bin_101_peg_536

10. 5 10 methylenetetrahydrofolatereductase  NADPH, EC 1.5.1.20
   2 H+ + 5,10-Methylenetetrahydrofolate + Nicotinamide adenine dinucleotide phosphate - reduced => 5-Methyltetrahydrofolate + Nicotinamide adenine dinucleotide phosphate  (cytosol)
   Genes: bin_101_peg_536

11. 2-amino-4-hydroxy-6-hydroxymethyldihydropteridine diphosphokinase
   2 Amino 4 hydroxy 6 hydroxymethyl 7 8 dihydropteridine + ATP => 2 Amino 4 hydroxy 6 hydroxymethyl 7 8 dihydropteridine diphosphate + AMP + H+  (cytosol)
   Genes: bin_101_peg_86

12. Dihydropteroate synthase, EC 2.5.1.15
   2 Amino 4 hydroxy 6 hydroxymethyl 7 8 dihydropteridine diphosphate + 4-Aminobenzoate => Dihydropteroate + Diphosphate  (cytosol)
   Genes: bin_101_peg_650

Genes: bin_101_peg_1371, bin_101_peg_650, bin_101_peg_535, bin_101_peg_84, bin_101_peg_1933, bin_101_peg_416, bin_101_peg_871, bin_101_peg_872, bin_101_peg_86, bin_101_peg_541, bin_101_peg_536, bin_101_peg_870

Subsystem: Folate Metabolism